Cardiolipin Biosynthesis CL(18:4(6Z,9Z,12Z,15Z)/14:0/20:3(11Z,14Z,17Z)/20:3(11Z,14Z,17Z)) (SMP0659504)

Organism: Rattus norvegicus
Category: Metabolite Pathway / Metabolic

Summary:
Cardiolipin (CL) is an important component of the inner mitochondrial membrane where it constitutes about 20% of the total lipid composition. It is essential for the optimal function of numerous enzymes that are involved in mitochondrial energy metabolism (Wikipedia). Cardiolipin biosynthesis occurs mainly in the mitochondria, but there also exists an alternative synthesis route for CDP-diacylglycerol that takes place in the endoplasmic reticulum. This second route may supplement this pathway. All membrane-localized enzymes are coloured dark green in the image. First, dihydroxyacetone phosphate (or glycerone phosphate) from glycolysis is used by the cytosolic enzyme glycerol-3-phosphate dehydrogenase [NAD(+)] to synthesize sn-glycerol 3-phosphate. Second, the mitochondrial outer membrane enzyme glycerol-3-phosphate acyltransferase esterifies an acyl-group to the sn-1 position of sn-glycerol 3-phosphate to form 1-acyl-sn-glycerol 3-phosphate (lysophosphatidic acid or LPA). Third, the enzyme 1-acyl-sn-glycerol-3-phosphate acyltransferase converts LPA into phosphatidic acid (PA or 1,2-diacyl-sn-glycerol 3-phosphate) by esterifying an acyl-group to the sn-2 position of the glycerol backbone. PA is then transferred to the inner mitochondrial membrane to continue cardiolipin synthesis. Fourth, magnesium-dependent phosphatidate cytidylyltransferase catalyzes the conversion of PA into CDP-diacylglycerol. Fifth, CDP-diacylglycerol--glycerol-3-phosphate 3-phosphatidyltransferase synthesizes phosphatidylglycerophosphate (PGP). Sixth, phosphatidylglycerophosphatase and protein-tyrosine phosphatase dephosphorylates PGP to form phosphatidylglycerol (PG). Last, cardiolipin synthase catalyzes the synthesis of cardiolipin by transferring a phosphatidyl group from a second CDP-diacylglycerol to PG. It requires a divalent metal cation cofactor.

References:
PMID 15057822, PMID 22673903, PMID 15489334, PMID 15632090